# Homologous recombination - Pseudoalteromonas sp. KAN5
KEGG pathway pska03440
Organism: Pseudoalteromonas sp. KAN5 (Prokaryotes > Bacteria > other Gammaproteobacteria > Pseudoalteromonas)
Derived from the reference map by orthology, which does not show that the pathway is active here.
Only part of this genome's gene assignments is listed here.
Class: Genetic Information Processing > Replication and repair

Genes:
* pnp (KAN5_06080): polyribonucleotide nucleotidyltransferase [K00962; EC 2.7.7.8]
* ruvC (KAN5_09060): crossover junction endodeoxyribonuclease RuvC [K01159; EC 3.1.21.10]
* dnaB (KAN5_33150): replicative DNA helicase [K02314; EC 5.6.2.3]
* dnaG (KAN5_00350): DNA primase [K02316; EC 2.7.7.101]
* polA (KAN5_31910): DNA polymerase I [K02335; EC 2.7.7.7]
* KAN5_06460: DNA polymerase III subunit alpha [K02337; EC 2.7.7.7]
* dnaN (KAN5_28090): DNA polymerase III subunit beta [K02338; EC 2.7.7.7]
* holA (KAN5_06950): DNA polymerase III subunit delta [K02340; EC 2.7.7.7]
* holB (KAN5_08470): DNA polymerase III subunit delta' [K02341; EC 2.7.7.7]
* KAN5_00940: DNA polymerase III subunit epsilon [K02342; EC 2.7.7.7]
* dnaQ (KAN5_15590): DNA polymerase III subunit epsilon [K02342; EC 2.7.7.7]
* KAN5_16050: DNA polymerase III subunit gamma/tau [K02343; EC 2.7.7.7]
* priB (KAN5_33040): primosomal replication protein N [K02686]
* KAN5_23530: single-strand DNA-binding protein [K03111]
* topB (KAN5_20580): DNA topoisomerase III [K03169; EC 5.6.2.1]
* ruvB (KAN5_09080): holliday junction DNA helicase RuvB [K03551; EC 5.6.2.4]
* recA (KAN5_00770): recombination protein RecA [K03553]
* KAN5_19320: regulatory protein [K03565]
* recD (KAN5_09250): exodeoxyribonuclease V alpha subunit [K03581; EC 3.1.11.5]
* recB (KAN5_09240): exodeoxyribonuclease V beta subunit [K03582; EC 3.1.11.5]
* recC (KAN5_09230): exodeoxyribonuclease V gamma subunit [K03583; EC 3.1.11.5]
* recO (KAN5_19970): DNA repair protein RecO (recombination protein O) [K03584]
* recF (KAN5_28080): DNA replication and repair protein RecF [K03629]
* recN (KAN5_08140): DNA repair protein RecN (Recombination protein N) [K03631]
* KAN5_33430: ATP-dependent DNA helicase RecQ [K03654; EC 5.6.2.4]
* recG (KAN5_33500): ATP-dependent DNA helicase RecG [K03655; EC 5.6.2.4]
* KAN5_30480: ATP-dependent DNA helicase UvrD/PcrA/SRS2 [K03657; EC 5.6.2.4]
* priA (KAN5_23790): primosomal protein N' (replication factor Y) (superfamily II helicase) [K04066; EC 5.6.2.4]
* KAN5_07770: primosomal replication protein N'' [K04067]
* recJ (KAN5_03630): single-stranded-DNA-specific exonuclease [K07462; EC 3.1.-.-]
